Phenylobacterium-zucineum (paromita98/RECONSTRUCTION-OF-GENOME-SCALE-METABOLIC-MODEL): oxalate degradation III
Organism: Phenylobacterium zucineum
4 reactions and 4 genes.

1. Glyoxylate:NADP+ oxidoreductase (CoA-oxalylating) (rxn00326_c0), EC 1.2.1.17
   Glyoxalate + NADP + CoA <-> NADPH + Oxalyl-CoA  (cytosol)

2. Succinyl-CoA:oxalate CoA-transferase (rxn01136_c0), EC 2.8.3.2
   H+ + Oxalate + Succinyl-CoA <-> Succinate + Oxalyl-CoA  (cytosol)
   Genes: NC_011144_1_2397920_2399056 or NC_011144_1_2909995_2908847 or NC_011144_1_2918987_2917815 or NC_011144_1_305565_304381

3. oxalyl-CoA carboxy-lyase (formyl-CoA-forming) (rxn01395_c0), EC 4.1.1.8
   H+ + Oxalyl-CoA -> CO2 + Formyl-CoA  (cytosol)

4. Formyl-CoA hydrolase (rxn00372_c0), EC 3.1.2.10
   H2O + Formyl-CoA -> 2 H+ + CoA + Formate  (cytosol)

Genes: NC_011144_1_2397920_2399056, NC_011144_1_2909995_2908847, NC_011144_1_2918987_2917815, NC_011144_1_305565_304381